Lysine biosynthesis in Gardnerella vaginalis
Subsystem of 2702.185 (emmamglass/Gardnerella_Pangenome), a genome-scale metabolic model of Gardnerella vaginalis. It holds 3 reactions and 5 genes.
The model file names no subsystems; reactions are grouped by the subsystem or pathway that their identifiers have in BiGG, VMH, KEGG or MetaCyc, so a group may be only a fragment of its pathway.
Gene identifiers with a prefix, such as pacd:EGX94_09825, appear to be sequence matches in KEGG and can belong to other species.

1. Udp-N-Acetylmuramoyl-L-Alanyl-D-Glutamate:(L)-Meso-2,6-Diaminoheptanedioate Gamma-Ligase (Adp-Forming) (rxn02011_c), EC 6.3.2.13
   meso-2,6-Diaminopimelate + UDP-N-acetylmuramoyl-L-alanyl-D-glutamate + ATP -> UDP-N-acetylmuramoyl-L-alanyl-D-gamma-glutamyl-meso-2-6-diaminopimelate + ADP + Phosphate + H+  (cytosol)
   Genes: pacd:EGX94_09825 or blo:BL1356

2. UDP-N-acetylmuramoyl-L-alanyl-D-glutamyl-meso-2,6-diaminopimeloyl-D-alanyl-D-alanine synthetase (rxn13914_c), EC 6.3.2.10, 6.3.2.15
   ATP + Ala-Ala + UDP-N-acetylmuramoyl-L-alanyl-D-gamma-glutamyl-meso-2-6-diaminopimelate <-> UDP-N-acetylmuramoyl-L-alanyl-D-glutamyl-6-carboxy-L-lysyl-D-alanyl- D-alanine + ADP + Phosphate + H+  (cytosol)
   Genes: gvg:HMPREF0421_20470 or kim:G3T16_04170

3. N-Succinyl-LL-2,6-diaminoheptanedioate amidohydrolase (rxn01973_c), EC 3.5.1.18
   N-Succinyl-L-2,6-diaminopimelate + H2O <-> LL-2,6-Diaminopimelate + Succinate  (cytosol)
   Genes: sgo:SGO_0459

Genes: pacd:EGX94_09825, blo:BL1356, sgo:SGO_0459, gvg:HMPREF0421_20470, kim:G3T16_04170